A KEGG organism pathway
Organism: Geobacillus zalihae (Prokaryotes > Bacteria > Bacilli > Geobacillus) (part 2 of 8)
The steps and any description are KEGG's general ones. This genome's genes are matched to them by orthology.

## Reaction sequence 6
11. 1-(5'-Phosphoribosyl)-5-formamido-4-imidazolecarboxamide <=> IMP. IMP + H2O <=> 1-(5'-Phosphoribosyl)-5-formamido-4-imidazolecarboxamide (R01127, EC 3.5.4.10). Catalysed by phosphoribosylaminoimidazolecarboxamide formyltransferase / IMP cyclohydrolase: purH.

## Reaction sequence 7
1. L-Methionine <=> S-Adenosyl-L-methionine. Orthophosphate + Diphosphate + S-Adenosyl-L-methionine <=> ATP + L-Methionine + H2O (R00177, EC 2.5.1.6). Catalysed by S-adenosylmethionine synthetase: IC807_10405.
2. S-Adenosyl-L-methionine <=> S-Adenosylmethioninamine. S-Adenosyl-L-methionine + H+ <=> S-Adenosylmethioninamine + CO2 (R00178, EC 4.1.1.50). Catalysed by S-adenosylmethionine decarboxylase: speD (IC807_02810), IC807_09845.
3. S-Adenosylmethioninamine <=> 5'-Methylthioadenosine. S-Adenosylmethioninamine + Putrescine <=> 5'-Methylthioadenosine + Spermidine (R01920, EC 2.5.1.16). Catalysed by spermidine synthase: speE (IC807_04800), speE (IC807_13050).
4. 5'-Methylthioadenosine <=> 5-Methylthio-D-ribose. 5'-Methylthioadenosine + H2O <=> Adenine + 5-Methylthio-D-ribose (R01401, EC 3.2.2.9). Catalysed by adenosylhomocysteine nucleosidase: mtnN (IC807_08850).
5. 5-Methylthio-D-ribose <=> S-Methyl-5-thio-D-ribose 1-phosphate. ATP + 5-Methylthio-D-ribose <=> ADP + S-Methyl-5-thio-D-ribose 1-phosphate (R04143, EC 2.7.1.100). Catalysed by 5-methylthioribose kinase: IC807_00515.
  Alternative to steps 4-5: 5'-Methylthioadenosine <=> S-Methyl-5-thio-D-ribose 1-phosphate. 5'-Methylthioadenosine + Orthophosphate <=> Adenine + S-Methyl-5-thio-D-ribose 1-phosphate (R01402, EC 2.4.2.28). Catalysed by purine-nucleoside/S-methyl-5'-thioadenosine phosphorylase / adenosine deaminase: pgeF (IC807_01315).
6. S-Methyl-5-thio-D-ribose 1-phosphate <=> S-Methyl-5-thio-D-ribulose 1-phosphate (R04420, EC 5.3.1.23). Catalysed by methylthioribose-1-phosphate isomerase: mtnA (IC807_00510).
7. S-Methyl-5-thio-D-ribulose 1-phosphate <=> 2,3-Diketo-5-methylthiopentyl-1-phosphate. S-Methyl-5-thio-D-ribulose 1-phosphate <=> 2,3-Diketo-5-methylthiopentyl-1-phosphate + H2O (R07392, EC 4.2.1.109). Catalysed by methylthioribulose-1-phosphate dehydratase: IC807_00540.
8. 2,3-Diketo-5-methylthiopentyl-1-phosphate <=> 2-Hydroxy-3-keto-5-methylthiopentenyl-1-phosphate (R07393, EC 5.3.2.5). Catalysed by 2,3-diketo-5-methylthiopentyl-1-phosphate enolase: mtnW (IC807_00530).
9. 2-Hydroxy-3-keto-5-methylthiopentenyl-1-phosphate <=> 1,2-Dihydroxy-5-(methylthio)pent-1-en-3-one. 2-Hydroxy-3-keto-5-methylthiopentenyl-1-phosphate + H2O <=> 1,2-Dihydroxy-5-(methylthio)pent-1-en-3-one + Orthophosphate (R07394, EC 3.1.3.87). Catalysed by 2-hydroxy-3-keto-5-methylthiopentenyl-1-phosphate phosphatase: mtnX (IC807_00535).
10. 1,2-Dihydroxy-5-(methylthio)pent-1-en-3-one <=> 4-Methylthio-2-oxobutanoic acid. 1,2-Dihydroxy-5-(methylthio)pent-1-en-3-one + Oxygen <=> 4-Methylthio-2-oxobutanoic acid + Formate (R07364, EC 1.13.11.54). Catalysed by 1,2-dihydroxy-3-keto-5-methylthiopentene dioxygenase: IC807_00545.
11. 4-Methylthio-2-oxobutanoic acid => L-Methionine. L-Glutamine + 4-Methylthio-2-oxobutanoic acid <=> 2-Oxoglutaramate + L-Methionine (R12507, EC 2.6.1.117). Catalysed by L-glutamine---4-(methylsulfanyl)-2-oxobutanoate aminotransferase: IC807_00525.

## Reaction sequence 8
1. alpha-D-Glucose <=> alpha-D-Glucose 6-phosphate. ATP + alpha-D-Glucose <=> ADP + alpha-D-Glucose 6-phosphate (R01786, EC 2.7.1.2). Catalysed by glucokinase: IC807_08370.
2. alpha-D-Glucose 6-phosphate <=> D-Fructose 6-phosphate (R13199, EC 5.3.1.9). Catalysed by glucose-6-phosphate isomerase: IC807_06425, IC807_10785.
3. D-Fructose 6-phosphate <=> D-Fructose 1,6-bisphosphate. ATP + D-Fructose 6-phosphate <=> ADP + D-Fructose 1,6-bisphosphate (R00756, EC 2.7.1.11). Catalysed by 6-phosphofructokinase 1: pfkA (IC807_09915).
4. D-Fructose 1,6-bisphosphate <=> Glycerone phosphate + D-Glyceraldehyde 3-phosphate (R01068, EC 4.1.2.13). Catalysed by fructose-bisphosphate aldolase, class II: IC807_12965.
5. Glycerone phosphate <=> D-Glyceraldehyde 3-phosphate. D-Glyceraldehyde 3-phosphate <=> Glycerone phosphate (R01015, EC 5.3.1.1). Catalysed by triosephosphate isomerase (TIM): IC807_11385.
6. D-Glyceraldehyde 3-phosphate <=> 3-Phospho-D-glyceroyl phosphate. D-Glyceraldehyde 3-phosphate + Orthophosphate + NAD+ <=> 3-Phospho-D-glyceroyl phosphate + NADH + H+ (R01061, EC 1.2.1.12, 1.2.1.59). Catalysed by glyceraldehyde 3-phosphate dehydrogenase (phosphorylating): gap (IC807_11395); glyceraldehyde-3-phosphate dehydrogenase (NAD(P)+) (phosphorylating): IC807_09850. Alternatively: D-Glyceraldehyde 3-phosphate + Orthophosphate + NADP+ <=> 3-Phospho-D-glyceroyl phosphate + NADPH + H+ (R01063, EC 1.2.1.59). Catalysed by glyceraldehyde-3-phosphate dehydrogenase (NAD(P)+) (phosphorylating): IC807_09850.
7. 3-Phospho-D-glyceroyl phosphate <=> 3-Phospho-D-glycerate. ATP + 3-Phospho-D-glycerate <=> ADP + 3-Phospho-D-glyceroyl phosphate (R01512, EC 2.7.2.3). Catalysed by phosphoglycerate kinase: IC807_11390.
8. 3-Phospho-D-glycerate <=> 2-Phospho-D-glycerate. 2-Phospho-D-glycerate <=> 3-Phospho-D-glycerate (R01518, EC 5.4.2.12). Catalysed by 2,3-bisphosphoglycerate-independent phosphoglycerate mutase: IC807_11380.
9. 2-Phospho-D-glycerate <=> Phosphoenolpyruvate. 2-Phospho-D-glycerate <=> Phosphoenolpyruvate + H2O (R00658, EC 4.2.1.11). Catalysed by enolase 1/2/3: eno (IC807_11375).
10. Phosphoenolpyruvate <=> Pyruvate. ATP + Pyruvate <=> ADP + Phosphoenolpyruvate (R00200, EC 2.7.1.40). Catalysed by pyruvate kinase: pyk (IC807_09910), IC807_11245.

## Reaction sequence 9
1. 5-Phospho-alpha-D-ribose 1-diphosphate <=> 1-(5-Phospho-D-ribosyl)-ATP. 1-(5-Phospho-D-ribosyl)-ATP + Diphosphate <=> ATP + 5-Phospho-alpha-D-ribose 1-diphosphate (R01071, EC 2.4.2.17). Catalysed by ATP phosphoribosyltransferase: IC807_11495; ATP phosphoribosyltransferase regulatory subunit: IC807_11500.
2. 1-(5-Phospho-D-ribosyl)-ATP <=> Phosphoribosyl-AMP. 1-(5-Phospho-D-ribosyl)-ATP + H2O <=> Phosphoribosyl-AMP + Diphosphate (R04035, EC 3.6.1.31). Catalysed by phosphoribosyl-AMP cyclohydrolase / phosphoribosyl-ATP pyrophosphohydrolase: IC807_11465.
3. Phosphoribosyl-AMP <=> 5-(5-Phospho-D-ribosylaminoformimino)-1-(5-phosphoribosyl)-imidazole-4-carboxamide. Phosphoribosyl-AMP + H2O <=> 5-(5-Phospho-D-ribosylaminoformimino)-1-(5-phosphoribosyl)-imidazole-4-carboxamide (R04037, EC 3.5.4.19). Catalysed by phosphoribosyl-AMP cyclohydrolase / phosphoribosyl-ATP pyrophosphohydrolase: IC807_11465.
4. 5-(5-Phospho-D-ribosylaminoformimino)-1-(5-phosphoribosyl)-imidazole-4-carboxamide <=> N-(5'-Phospho-D-1'-ribulosylformimino)-5-amino-1-(5''-phospho-D-ribosyl)-4-imidazolecarboxamide (R04640, EC 5.3.1.16). Catalysed by phosphoribosylformimino-5-aminoimidazole carboxamide ribotide isomerase: hisA (IC807_11475).
5. N-(5'-Phospho-D-1'-ribulosylformimino)-5-amino-1-(5''-phospho-D-ribosyl)-4-imidazolecarboxamide <=> D-erythro-1-(Imidazol-4-yl)glycerol 3-phosphate. N-(5'-Phospho-D-1'-ribulosylformimino)-5-amino-1-(5''-phospho-D-ribosyl)-4-imidazolecarboxamide + L-Glutamine <=> D-erythro-1-(Imidazol-4-yl)glycerol 3-phosphate + 1-(5'-Phosphoribosyl)-5-amino-4-imidazolecarboxamide + L-Glutamate (R04558, EC 4.3.2.10). Catalysed by imidazole glycerol-phosphate synthase subunit HisF: hisF (IC807_11470); imidazole glycerol-phosphate synthase subunit HisH: hisH (IC807_11480).
6. D-erythro-1-(Imidazol-4-yl)glycerol 3-phosphate <=> 3-(Imidazol-4-yl)-2-oxopropyl phosphate. D-erythro-1-(Imidazol-4-yl)glycerol 3-phosphate <=> 3-(Imidazol-4-yl)-2-oxopropyl phosphate + H2O (R03457, EC 4.2.1.19). Catalysed by imidazoleglycerol-phosphate dehydratase: hisB (IC807_11485).
7. 3-(Imidazol-4-yl)-2-oxopropyl phosphate <=> L-Histidinol phosphate. L-Histidinol phosphate + 2-Oxoglutarate <=> 3-(Imidazol-4-yl)-2-oxopropyl phosphate + L-Glutamate (R03243, EC 2.6.1.9). Catalysed by histidinol-phosphate aminotransferase: IC807_07145.
8. L-Histidinol phosphate <=> L-Histidinol. L-Histidinol phosphate + H2O <=> L-Histidinol + Orthophosphate (R03013, EC 3.1.3.15). Catalysed by histidinol-phosphatase (PHP family): IC807_07405, hisJ (IC807_10175).
9. L-Histidinol <=> L-Histidinal. L-Histidinol + NAD+ <=> L-Histidinal + NADH + H+ (R03012, EC 1.1.1.23). Catalysed by histidinol dehydrogenase: hisD (IC807_11490).
10. L-Histidinal <=> L-Histidine. L-Histidinal + H2O + NAD+ <=> L-Histidine + NADH + H+ (R01163, EC 1.1.1.23). Catalysed by histidinol dehydrogenase: hisD.

## Reaction sequence 10
1. L-Aspartate <=> 4-Phospho-L-aspartate. ATP + L-Aspartate <=> ADP + 4-Phospho-L-aspartate (R00480, EC 2.7.2.4). Catalysed by aspartate kinase: dapG (IC807_01985), IC807_12045.
2. 4-Phospho-L-aspartate <=> L-Aspartate 4-semialdehyde. L-Aspartate 4-semialdehyde + Orthophosphate + NADP+ <=> 4-Phospho-L-aspartate + NADPH + H+ (R02291, EC 1.2.1.11). Catalysed by aspartate-semialdehyde dehydrogenase: asd (IC807_01980).
3. L-Aspartate 4-semialdehyde <=> (2S,4S)-4-Hydroxy-2,3,4,5-tetrahydrodipicolinate. L-Aspartate 4-semialdehyde + Pyruvate <=> (2S,4S)-4-Hydroxy-2,3,4,5-tetrahydrodipicolinate + H2O (R10147, EC 4.3.3.7). Catalysed by 4-hydroxy-tetrahydrodipicolinate synthase: dapA (IC807_01990), hpaI (IC807_11285).
4. (2S,4S)-4-Hydroxy-2,3,4,5-tetrahydrodipicolinate <=> 2,3,4,5-Tetrahydrodipicolinate. 2,3,4,5-Tetrahydrodipicolinate + NAD+ + H2O <=> (2S,4S)-4-Hydroxy-2,3,4,5-tetrahydrodipicolinate + NADH + H+ (R04198, EC 1.17.1.8). Catalysed by 4-hydroxy-tetrahydrodipicolinate reductase: IC807_07080. Alternatively: 2,3,4,5-Tetrahydrodipicolinate + NADP+ + H2O <=> (2S,4S)-4-Hydroxy-2,3,4,5-tetrahydrodipicolinate + NADPH + H+ (R04199, EC 1.17.1.8). Catalysed by 4-hydroxy-tetrahydrodipicolinate reductase: IC807_07080.
5. 2,3,4,5-Tetrahydrodipicolinate <=> N-Acetyl-L-2-amino-6-oxopimelate. 2,3,4,5-Tetrahydrodipicolinate + Acetyl-CoA + H2O <=> N-Acetyl-L-2-amino-6-oxopimelate + CoA (R04364, EC 2.3.1.89). Catalysed by tetrahydrodipicolinate N-acetyltransferase: dapD (IC807_00910).
6. N-Acetyl-L-2-amino-6-oxopimelate <=> N6-Acetyl-LL-2,6-diaminoheptanedioate. N6-Acetyl-LL-2,6-diaminoheptanedioate + 2-Oxoglutarate <=> N-Acetyl-L-2-amino-6-oxopimelate + L-Glutamate (R04467, EC 2.6.1.-). Catalysed by aminotransferase: IC807_00845.
7. N6-Acetyl-LL-2,6-diaminoheptanedioate <=> LL-2,6-Diaminoheptanedioate. N6-Acetyl-LL-2,6-diaminoheptanedioate + H2O <=> Acetate + LL-2,6-Diaminoheptanedioate (R02733, EC 3.5.1.47). Catalysed by N-acetyldiaminopimelate deacetylase: IC807_00915.
8. LL-2,6-Diaminoheptanedioate <=> meso-2,6-Diaminoheptanedioate (R02735, EC 5.1.1.7). Catalysed by diaminopimelate epimerase: IC807_10930.
9. meso-2,6-Diaminoheptanedioate <=> L-Lysine. meso-2,6-Diaminoheptanedioate <=> L-Lysine + CO2 (R00451, EC 4.1.1.20). Catalysed by diaminopimelate decarboxylase: lysA (IC807_07610).

## Reaction sequence 11 (genes listed for only part of it)
1. L-Aspartate <=> 4-Phospho-L-aspartate. Reaction R00480 (dapG, IC807_12045), as in step 1 of reaction sequence 10.
2. 4-Phospho-L-aspartate <=> L-Aspartate 4-semialdehyde. Reaction R02291 (asd), as in step 2 of reaction sequence 10.
3. L-Aspartate 4-semialdehyde <=> L-Homoserine. L-Homoserine + NAD+ <=> L-Aspartate 4-semialdehyde + NADH + H+ (R01773, EC 1.1.1.3). Catalysed by homoserine dehydrogenase: IC807_10965. Alternatively: L-Homoserine + NADP+ <=> L-Aspartate 4-semialdehyde + NADPH + H+ (R01775, EC 1.1.1.3). Catalysed by homoserine dehydrogenase: IC807_10965.
4. L-Homoserine <=> O-Succinyl-L-homoserine. Succinyl-CoA + L-Homoserine <=> CoA + O-Succinyl-L-homoserine (R01777, EC 2.3.1.46). Catalysed by homoserine O-succinyltransferase/O-acetyltransferase: metA (IC807_05100).
5. O-Succinyl-L-homoserine <=> L-Cystathionine. O-Succinyl-L-homoserine + L-Cysteine <=> L-Cystathionine + Succinate (R03260, EC 2.5.1.48). Catalysed by cystathionine gamma-synthase: IC807_00230.
6. From the product of step 3: L-Homoserine <=> O-Phospho-L-homoserine. ATP + L-Homoserine <=> ADP + O-Phospho-L-homoserine (R01771, EC 2.7.1.39). Catalysed by homoserine kinase: IC807_10955.
7. O-Phospho-L-homoserine <=> L-Cystathionine. Reaction R13363. No gene is listed for this step.
8. L-Cystathionine <=> L-Homocysteine. L-Cystathionine + H2O <=> L-Homocysteine + Ammonia + Pyruvate (R01286, EC 4.4.1.13). Catalysed by cysteine-S-conjugate beta-lyase: metC (IC807_00235); cysteine-S-conjugate beta-lyase: IC807_10820.
9. L-Homocysteine <=> L-Methionine. 5-Methyltetrahydrofolate + L-Homocysteine <=> Tetrahydrofolate + L-Methionine (R00946, EC 2.1.1.13). Catalysed by 5-methyltetrahydrofolate--homocysteine methyltransferase: metH (IC807_17210); methionine synthase / methylenetetrahydrofolate reductase (NADH): IC807_17215. Alternatively: 5-Methyltetrahydropteroyltri-L-glutamate + L-Homocysteine <=> Tetrahydropteroyltri-L-glutamate + L-Methionine (R04405, EC 2.1.1.14). Catalysed by 5-methyltetrahydropteroyltriglutamate--homocysteine methyltransferase: metE (IC807_14580).

## Reaction sequence 12
1. Cob(II)yrinate a,c diamide <=> Adenosyl cobyrinate a,c diamide. 2 ATP + 2 Cob(II)yrinate a,c diamide + [Reduced NADPH---hemoprotein reductase] <=> 2 Triphosphate + 2 Adenosyl cobyrinate a,c diamide + [Oxidized NADPH---hemoprotein reductase] (R12184, EC 2.5.1.17). Catalysed by cob(I)alamin adenosyltransferase: IC807_07430; cob(I)alamin adenosyltransferase: cobO (IC807_05115).
2. Adenosyl cobyrinate a,c diamide <=> Adenosyl cobyrinate hexaamide. Adenosyl cobyrinate a,c diamide + 4 L-Glutamine + 4 ATP + 4 H2O <=> Adenosyl cobyrinate hexaamide + 4 L-Glutamate + 4 Orthophosphate + 4 ADP (R05225, EC 6.3.5.10). Catalysed by adenosylcobyric acid synthase: IC807_05135.
3. Adenosyl cobyrinate hexaamide <=> Adenosyl cobinamide. ATP + Adenosyl cobyrinate hexaamide + (R)-1-Aminopropan-2-ol <=> ADP + Orthophosphate + Adenosyl cobinamide (R07302, EC 6.3.1.10). Catalysed by adenosylcobinamide-phosphate synthase: IC807_07460.
4. Adenosyl cobinamide <=> Adenosyl cobinamide phosphate. Adenosyl cobinamide + ATP <=> Adenosyl cobinamide phosphate + ADP (R05221, EC 2.7.1.156). Catalysed by adenosylcobinamide kinase / adenosylcobinamide-phosphate guanylyltransferase: IC807_07450. Alternatively: Adenosyl cobinamide + GTP <=> Adenosyl cobinamide phosphate + GDP (R06558, EC 2.7.1.156). Catalysed by adenosylcobinamide kinase / adenosylcobinamide-phosphate guanylyltransferase: IC807_07450.
  Alternative to steps 3-4: Adenosyl cobyrinate hexaamide <=> Adenosyl cobinamide phosphate. Adenosyl cobyrinate hexaamide + D-1-Aminopropan-2-ol O-phosphate + ATP <=> Adenosyl cobinamide phosphate + ADP + Orthophosphate (R06529, EC 6.3.1.10). Catalysed by adenosylcobinamide-phosphate synthase: IC807_07460.
5. Adenosyl cobinamide phosphate <=> Adenosine-GDP-cobinamide. Adenosyl cobinamide phosphate + GTP <=> Adenosine-GDP-cobinamide + Diphosphate (R05222, EC 2.7.7.62). Catalysed by adenosylcobinamide kinase / adenosylcobinamide-phosphate guanylyltransferase: IC807_07450.
6. New starting compound: Dimethylbenzimidazole <=> N1-(5-Phospho-alpha-D-ribosyl)-5,6-dimethylbenzimidazole. Nicotinate D-ribonucleotide + Dimethylbenzimidazole <=> Nicotinate + N1-(5-Phospho-alpha-D-ribosyl)-5,6-dimethylbenzimidazole + H+ (R04148, EC 2.4.2.21). Catalysed by nicotinate-nucleotide--dimethylbenzimidazole phosphoribosyltransferase: cobT (IC807_05125).
7. N1-(5-Phospho-alpha-D-ribosyl)-5,6-dimethylbenzimidazole <=> alpha-Ribazole. N1-(5-Phospho-alpha-D-ribosyl)-5,6-dimethylbenzimidazole + H2O <=> alpha-Ribazole + Orthophosphate (R04594, EC 3.1.3.73). Catalysed by alpha-ribazole phosphatase: IC807_07440.
8. Adenosine-GDP-cobinamide + alpha-Ribazole <=> Cobamide coenzyme. Cobamide coenzyme + GMP <=> Adenosine-GDP-cobinamide + alpha-Ribazole (R05223, EC 2.7.8.26). Catalysed by adenosylcobinamide-GDP ribazoletransferase: IC807_07445.

## Reaction sequence 13
1. GTP <=> 2,5-Diamino-6-(5-phospho-D-ribosylamino)pyrimidin-4(3H)-one. GTP + 4 H2O <=> Formate + 2,5-Diamino-6-(5-phospho-D-ribosylamino)pyrimidin-4(3H)-one + 2 Orthophosphate (R00425, EC 3.5.4.25). Catalysed by 3,4-dihydroxy 2-butanone 4-phosphate synthase / GTP cyclohydrolase II: IC807_07585.
2. 2,5-Diamino-6-(5-phospho-D-ribosylamino)pyrimidin-4(3H)-one <=> 5-Amino-6-(5'-phosphoribosylamino)uracil. 2,5-Diamino-6-(5-phospho-D-ribosylamino)pyrimidin-4(3H)-one + H2O <=> 5-Amino-6-(5'-phosphoribosylamino)uracil + Ammonia (R03459, EC 3.5.4.26). Catalysed by diaminohydroxyphosphoribosylaminopyrimidine deaminase / 5-amino-6-(5-phosphoribosylamino)uracil reductase: ribD (IC807_07595).
3. 5-Amino-6-(5'-phosphoribosylamino)uracil <=> 5-Amino-6-(5'-phospho-D-ribitylamino)uracil. 5-Amino-6-(5'-phospho-D-ribitylamino)uracil + NADP+ <=> 5-Amino-6-(5'-phosphoribosylamino)uracil + NADPH + H+ (R03458, EC 1.1.1.193). Catalysed by diaminohydroxyphosphoribosylaminopyrimidine deaminase / 5-amino-6-(5-phosphoribosylamino)uracil reductase: ribD.
4. 5-Amino-6-(5'-phospho-D-ribitylamino)uracil <=> 5-Amino-6-(1-D-ribitylamino)uracil. 5-Amino-6-(5'-phospho-D-ribitylamino)uracil + H2O <=> 5-Amino-6-(1-D-ribitylamino)uracil + Orthophosphate (R07280, EC 3.1.3.104). Catalysed by 5-amino-6-(5-phospho-D-ribitylamino)uracil phosphatase: IC807_17355.
5. New starting compound: D-Ribulose 5-phosphate <=> L-3,4-Dihydroxybutan-2-one 4-phosphate. D-Ribulose 5-phosphate <=> L-3,4-Dihydroxybutan-2-one 4-phosphate + Formate (R07281, EC 4.1.99.12). Catalysed by 3,4-dihydroxy 2-butanone 4-phosphate synthase / GTP cyclohydrolase II: IC807_07585.
6. 5-Amino-6-(1-D-ribitylamino)uracil + L-3,4-Dihydroxybutan-2-one 4-phosphate <=> 6,7-Dimethyl-8-(D-ribityl)lumazine. 5-Amino-6-(1-D-ribitylamino)uracil + L-3,4-Dihydroxybutan-2-one 4-phosphate <=> 6,7-Dimethyl-8-(D-ribityl)lumazine + 2 H2O + Orthophosphate (R04457, EC 2.5.1.78). Catalysed by 6,7-dimethyl-8-ribityllumazine synthase: IC807_07580.
7. 6,7-Dimethyl-8-(D-ribityl)lumazine <=> Riboflavin. 2 6,7-Dimethyl-8-(D-ribityl)lumazine <=> Riboflavin + 5-Amino-6-(1-D-ribitylamino)uracil (R00066, EC 2.5.1.9). Catalysed by riboflavin synthase: ribE (IC807_07590).
8. Riboflavin <=> FMN. ATP + Riboflavin <=> ADP + FMN (R00549, EC 2.7.1.26). Catalysed by riboflavin kinase / FMN adenylyltransferase: ribF (IC807_01940).
9. FMN <=> FAD. ATP + FMN <=> Diphosphate + FAD (R00161, EC 2.7.7.2). Catalysed by riboflavin kinase / FMN adenylyltransferase: ribF.

## Reaction sequence 14
1. Oxaloacetate <=> Phosphoenolpyruvate. ATP + Oxaloacetate <=> ADP + Phosphoenolpyruvate + CO2 (R00341, EC 4.1.1.49). Catalysed by phosphoenolpyruvate carboxykinase (ATP): pckA (IC807_10410).
2. Phosphoenolpyruvate <=> 2-Phospho-D-glycerate. Reaction R00658 (eno), as in step 9 of reaction sequence 8.
3. 2-Phospho-D-glycerate <=> 3-Phospho-D-glycerate. Reaction R01518 (IC807_11380), as in step 8 of reaction sequence 8.
4. 3-Phospho-D-glycerate <=> 3-Phospho-D-glyceroyl phosphate. Reaction R01512 (IC807_11390), as in step 7 of reaction sequence 8.
5. 3-Phospho-D-glyceroyl phosphate <=> D-Glyceraldehyde 3-phosphate. Reaction R01061 (gap, IC807_09850), as in step 6 of reaction sequence 8. Alternatively: Reaction R01063 (IC807_09850), as in step 6 of reaction sequence 8.
6. D-Glyceraldehyde 3-phosphate <=> Glycerone phosphate. Reaction R01015 (IC807_11385), as in step 5 of reaction sequence 8.
7. Glycerone phosphate + D-Glyceraldehyde 3-phosphate <=> D-Fructose 1,6-bisphosphate. Reaction R01068 (IC807_12965), as in step 4 of reaction sequence 8.
8. D-Fructose 1,6-bisphosphate <=> D-Fructose 6-phosphate. D-Fructose 1,6-bisphosphate + H2O <=> D-Fructose 6-phosphate + Orthophosphate (R00762, EC 3.1.3.11). Catalysed by fructose-1,6-bisphosphatase II: glpX (IC807_12950).

## Reaction sequence 15
1. Chorismate <=> Isochorismate (R01717, EC 5.4.4.2). Catalysed by menaquinone-specific isochorismate synthase: IC807_10535.
2. Isochorismate <=> 2-Succinyl-5-enolpyruvyl-6-hydroxy-3-cyclohexene-1-carboxylate. Isochorismate + 2-Oxoglutarate <=> 2-Succinyl-5-enolpyruvyl-6-hydroxy-3-cyclohexene-1-carboxylate + CO2 (R08165, EC 2.2.1.9). Catalysed by 2-succinyl-5-enolpyruvyl-6-hydroxy-3-cyclohexene-1-carboxylate synthase: menD (IC807_10530).
3. 2-Succinyl-5-enolpyruvyl-6-hydroxy-3-cyclohexene-1-carboxylate <=> (1R,6R)-6-Hydroxy-2-succinylcyclohexa-2,4-diene-1-carboxylate. 2-Succinyl-5-enolpyruvyl-6-hydroxy-3-cyclohexene-1-carboxylate <=> (1R,6R)-6-Hydroxy-2-succinylcyclohexa-2,4-diene-1-carboxylate + Pyruvate (R08166, EC 4.2.99.20). Catalysed by 2-succinyl-6-hydroxy-2,4-cyclohexadiene-1-carboxylate synthase: menH (IC807_10525).
4. (1R,6R)-6-Hydroxy-2-succinylcyclohexa-2,4-diene-1-carboxylate <=> 2-Succinylbenzoate. 2-Succinylbenzoate + H2O <=> (1R,6R)-6-Hydroxy-2-succinylcyclohexa-2,4-diene-1-carboxylate (R04031, EC 4.2.1.113). Catalysed by o-succinylbenzoate synthase: menC (IC807_00410).
5. 2-Succinylbenzoate <=> 2-Succinylbenzoyl-CoA. ATP + 2-Succinylbenzoate + CoA <=> AMP + Diphosphate + 2-Succinylbenzoyl-CoA (R04030, EC 6.2.1.26). Catalysed by o-succinylbenzoate---CoA ligase: IC807_10515.
6. 2-Succinylbenzoyl-CoA <=> 1,4-Dihydroxy-2-naphthoyl-CoA. 2-Succinylbenzoyl-CoA <=> 1,4-Dihydroxy-2-naphthoyl-CoA + H2O (R07263, EC 4.1.3.36). Catalysed by naphthoate synthase: menB (IC807_10520).
7. 1,4-Dihydroxy-2-naphthoyl-CoA <=> 1,4-Dihydroxy-2-naphthoate. 1,4-Dihydroxy-2-naphthoyl-CoA + H2O <=> 1,4-Dihydroxy-2-naphthoate + CoA (R07262, EC 3.1.2.28). Catalysed by 1,4-dihydroxy-2-naphthoyl-CoA hydrolase: IC807_03870.
8. 1,4-Dihydroxy-2-naphthoate + all-trans-Polyprenyl diphosphate <=> Demethylmenaquinol. all-trans-Polyprenyl diphosphate + 1,4-Dihydroxy-2-naphthoate <=> Demethylmenaquinol + Diphosphate + CO2 (R10757, EC 2.5.1.74). Catalysed by 1,4-dihydroxy-2-naphthoate polyprenyltransferase: IC807_10540.
9. Demethylmenaquinol <=> Menaquinol. Demethylmenaquinol + S-Adenosyl-L-methionine <=> Menaquinol + S-Adenosyl-L-homocysteine (R09736, EC 2.1.1.163). Catalysed by demethylmenaquinone methyltransferase / 2-methoxy-6-polyprenyl-1,4-benzoquinol methylase: menG (IC807_07210).

## Reaction sequence 16
1. L-Glutamyl-tRNA(Glu) <=> (S)-4-Amino-5-oxopentanoate. L-Glutamyl-tRNA(Glu) + NADPH + H+ <=> (S)-4-Amino-5-oxopentanoate + tRNA(Glu) + NADP+ (R04109, EC 1.2.1.70). Catalysed by glutamyl-tRNA reductase: IC807_09375.
2. (S)-4-Amino-5-oxopentanoate <=> 5-Aminolevulinate. 5-Aminolevulinate <=> (S)-4-Amino-5-oxopentanoate (R02272, EC 5.4.3.8). Catalysed by glutamate-1-semialdehyde 2,1-aminomutase: hemL (IC807_09350), IC807_16120.
3. 5-Aminolevulinate <=> Porphobilinogen. 2 5-Aminolevulinate <=> Porphobilinogen + 2 H2O (R00036, EC 4.2.1.24). Catalysed by porphobilinogen synthase: hemB (IC807_09355).
4. Porphobilinogen <=> Hydroxymethylbilane. 4 Porphobilinogen + H2O <=> Hydroxymethylbilane + 4 Ammonia (R00084, EC 2.5.1.61). Catalysed by hydroxymethylbilane synthase: hemC (IC807_09365).
5. Hydroxymethylbilane <=> Uroporphyrinogen III. Hydroxymethylbilane <=> Uroporphyrinogen III + H2O (R03165, EC 4.2.1.75). Catalysed by uroporphyrinogen-III synthase: IC807_05330, IC807_09360.
6. Uroporphyrinogen III <=> Coproporphyrinogen III. Uroporphyrinogen III <=> Coproporphyrinogen III + 4 CO2 (R03197, EC 4.1.1.37). Catalysed by uroporphyrinogen decarboxylase: hemE (IC807_16855).
7. Coproporphyrinogen III <=> Coproporphyrin III. Coproporphyrinogen III + 3 Oxygen <=> Coproporphyrin III + 3 Hydrogen peroxide (R04178, EC 1.3.3.15). Catalysed by protoporphyrinogen/coproporphyrinogen III oxidase: hemY (IC807_16865).
8. Coproporphyrin III <=> Fe-coproporphyrin III. Fe-coproporphyrin III + 2 H+ <=> Coproporphyrin III + Fe2+ (R11329, EC 4.99.1.9). Catalysed by protoporphyrin/coproporphyrin ferrochelatase: hemH (IC807_16860).
9. Fe-coproporphyrin III <=> Heme. Fe-coproporphyrin III + 2 Hydrogen peroxide <=> Heme + 2 CO2 + 4 H2O (R11522, EC 1.3.98.5). Catalysed by hydrogen peroxide-dependent heme synthase: IC807_13110.

## Reaction sequence 17
1. ADP <=> dADP. dADP + Thioredoxin disulfide + H2O <=> Thioredoxin + ADP (R02017, EC 1.17.4.1). Catalysed by ribonucleoside-diphosphate reductase alpha chain: IC807_00340, IC807_08255; ribonucleoside-diphosphate reductase beta chain: IC807_00345, IC807_10040.
2. dADP <=> dATP. ATP + dADP <=> ADP + dATP (R01137, EC 2.7.4.6). Catalysed by nucleoside-diphosphate kinase: ndk (IC807_07200).
3. New starting compound: GDP <=> dGDP. dGDP + Thioredoxin disulfide + H2O <=> GDP + Thioredoxin (R02019, EC 1.17.4.1). Catalysed by ribonucleoside-diphosphate reductase alpha chain: IC807_00340, IC807_08255; ribonucleoside-diphosphate reductase beta chain: IC807_00345, IC807_10040.
4. dGDP <=> dGTP. ATP + dGDP <=> ADP + dGTP (R01857, EC 2.7.4.6). Catalysed by nucleoside-diphosphate kinase: ndk.
5. New starting compound: CDP <=> dCDP. dCDP + Thioredoxin disulfide + H2O <=> Thioredoxin + CDP (R02024, EC 1.17.4.1). Catalysed by ribonucleoside-diphosphate reductase alpha chain: IC807_00340, IC807_08255; ribonucleoside-diphosphate reductase beta chain: IC807_00345, IC807_10040.
6. dCDP <=> dCTP. ATP + dCDP <=> ADP + dCTP (R02326, EC 2.7.4.6). Catalysed by nucleoside-diphosphate kinase: ndk.
7. New starting compound: UDP <=> dUDP. dUDP + Thioredoxin disulfide + H2O <=> Thioredoxin + UDP (R02018, EC 1.17.4.1). Catalysed by ribonucleoside-diphosphate reductase alpha chain: IC807_00340, IC807_08255; ribonucleoside-diphosphate reductase beta chain: IC807_00345, IC807_10040.
8. dUDP <=> dUTP. ATP + dUDP <=> ADP + dUTP (R02331, EC 2.7.4.6). Catalysed by nucleoside-diphosphate kinase: ndk.

## Reaction sequence 18
1. L-Glutamyl-tRNA(Glu) <=> (S)-4-Amino-5-oxopentanoate. Reaction R04109 (IC807_09375), as in step 1 of reaction sequence 16.
2. (S)-4-Amino-5-oxopentanoate <=> 5-Aminolevulinate. Reaction R02272 (hemL, IC807_16120), as in step 2 of reaction sequence 16.
3. 5-Aminolevulinate <=> Porphobilinogen. Reaction R00036 (hemB), as in step 3 of reaction sequence 16.
4. Porphobilinogen <=> Hydroxymethylbilane. Reaction R00084 (hemC), as in step 4 of reaction sequence 16.
5. Hydroxymethylbilane <=> Uroporphyrinogen III. Reaction R03165 (IC807_05330, IC807_09360), as in step 5 of reaction sequence 16.
6. Uroporphyrinogen III <=> Precorrin 2. 2 S-Adenosyl-L-methionine + Uroporphyrinogen III <=> 2 S-Adenosyl-L-homocysteine + Precorrin 2 (R03194, EC 2.1.1.107). Catalysed by uroporphyrin-III C-methyltransferase: cobA (IC807_05120), cobA (IC807_15745).
7. Precorrin 2 <=> Sirohydrochlorin. Precorrin 2 + NAD+ <=> Sirohydrochlorin + NADH + H+ (R03947, EC 1.3.1.76). Catalysed by precorrin-2 dehydrogenase: IC807_15710.
8. Sirohydrochlorin <=> Siroheme. Siroheme + 2 H+ <=> Fe2+ + Sirohydrochlorin (R02864, EC 4.99.1.4). Catalysed by sirohydrochlorin ferrochelatase: IC807_15740.

## Reaction sequence 19
1. GTP <=> Formamidopyrimidine nucleoside triphosphate. Reaction R00428 (folE), as in step 1 of reaction sequence 4.
2. Formamidopyrimidine nucleoside triphosphate <=> 2,5-Diaminopyrimidine nucleoside triphosphate. Reaction R05046 (folE), as in step 2 of reaction sequence 4.
3. 2,5-Diaminopyrimidine nucleoside triphosphate <=> 2,5-Diamino-6-(5'-triphosphoryl-3',4'-trihydroxy-2'-oxopentyl)-amino-4-oxopyrimidine. Reaction R05048 (folE), as in step 3 of reaction sequence 4.
4. 2,5-Diamino-6-(5'-triphosphoryl-3',4'-trihydroxy-2'-oxopentyl)-amino-4-oxopyrimidine <=> 7,8-Dihydroneopterin 3'-triphosphate. Reaction R04639 (folE), as in step 4 of reaction sequence 4.
5. 7,8-Dihydroneopterin 3'-triphosphate <=> 6-Carboxy-5,6,7,8-tetrahydropterin. 7,8-Dihydroneopterin 3'-triphosphate + H2O <=> 6-Carboxy-5,6,7,8-tetrahydropterin + Acetaldehyde + Triphosphate (R09959, EC 4.1.2.50). Catalysed by 6-pyruvoyltetrahydropterin/6-carboxytetrahydropterin synthase: queD (IC807_00685).
6. 6-Carboxy-5,6,7,8-tetrahydropterin <=> 7-Carboxy-7-carbaguanine. 6-Carboxy-5,6,7,8-tetrahydropterin <=> 7-Carboxy-7-carbaguanine + Ammonia (R10002, EC 4.3.99.3). Catalysed by 7-carboxy-7-deazaguanine synthase: queE (IC807_00690).
7. 7-Carboxy-7-carbaguanine <=> 7-Cyano-7-carbaguanine. 2 ATP + Ammonia + 7-Carboxy-7-carbaguanine <=> 2 AMP + 2 Diphosphate + 7-Cyano-7-carbaguanine (R09978, EC 6.3.4.20). Catalysed by 7-cyano-7-deazaguanine synthase: queC (IC807_00680).
8. 7-Cyano-7-carbaguanine <=> 7-Aminomethyl-7-carbaguanine. 7-Aminomethyl-7-carbaguanine + 2 NADP+ <=> 7-Cyano-7-carbaguanine + 2 NADPH + 2 H+ (R07605, EC 1.7.1.13). Catalysed by 7-cyano-7-deazaguanine reductase: queF (IC807_00695).

## Reaction sequence 20
1. Phosphoenolpyruvate + D-Erythrose 4-phosphate <=> 2-Dehydro-3-deoxy-D-arabino-heptonate 7-phosphate. Phosphoenolpyruvate + D-Erythrose 4-phosphate + H2O <=> 2-Dehydro-3-deoxy-D-arabino-heptonate 7-phosphate + Orthophosphate (R01826, EC 2.5.1.54). Catalysed by 3-deoxy-7-phosphoheptulonate synthase / chorismate mutase: IC807_10230.

Name of this pathway: Metabolic pathways - Geobacillus zalihae
KEGG pathway gza01100
